Nucleotide interconversion in Mycobacterium abscessus 3A 0122 R
Subsystem of AGORA2 Mycobacterium abscessus 3A 0122 R, a genome-scale metabolic model of Mycobacterium abscessus 3A 0122 R, version 2.01. It holds 51 reactions and 35 genes.
Reactions are grouped by the subsystem they have in other AGORA2 strains.

1. Adenylate Kinase (ADK1), EC 2.7.4.3
   AMP + ATP <=> 2 ADP  (cytoplasm)
   Genes: 1001715.3.3952_17.peg
   Rhea 12976; KEGG R00127; MetaNetX MNXR95450

2. adenylate kinase (Inorganic triphosphate) (ADK2), EC 2.7.4.3
   AMP + triphosphate(5-) <=> ADP + Diphosphate  (cytoplasm)
   Genes: HJ87_RS06135
   MetaNetX MNXR480

3. Adentylate Kinase (GTP) (ADK3), EC 2.7.4.10, 2.7.4.4
   AMP + GTP <=> ADP + GDP  (cytoplasm)
   Genes: 1001715.3.3952_17.peg
   MetaNetX MNXR95452

4. Adenylate Cyclase (ADNCYC), EC 4.6.1.1
   ATP => 3,5-cyclic AMP(1-) + Diphosphate  (cytoplasm)
   Genes: HJ87_RS18155 or HJ87_RS00770 or HJ87_RS01945 or HJ87_RS22695 or HJ87_RS00770 or HJ87_RS18155 or HJ87_RS22695 or HJ87_RS01945
   Rhea 15392; KEGG R00089; MetaNetX MNXR95444

5. Adenosine Kinase (ADNK1), EC 2.7.1.20, 2.7.1.74
   Adenosine + ATP => ADP + AMP + H+  (cytoplasm)
   Genes: HJ87_RS15575
   Rhea 20827; KEGG R00185; MetaNetX MNXR95456

6. ADPribose Diphosphatase (ADPRDP), EC 3.6.1.13
   ADPribose + H2O => AMP + 2 H+ + alpha-D-Ribose 5-phosphate  (cytoplasm)
   Genes: HJ87_RS13620
   MetaNetX MNXR95480

7. Adenylosuccinate Synthase (ADSS), EC 6.3.4.4
   L-aspartate + GTP + IMP => N6-(1,2-Dicarboxyethyl)-AMP + GDP + 2 H+ + phosphate  (cytoplasm)
   Genes: 1001715.3.4548.peg
   Rhea 15756; KEGG R01135; MetaNetX MNXR95495

8. 3, 5-Bisphosphate Nucleotidase (BPNT), EC 3.1.3.7, 3.1.3.97
   H2O + adenosine 3,5-bismonophosphate(4-) => AMP + phosphate  (cytoplasm)
   Rhea 10043; KEGG R00188; MetaNetX MNXR96321

9. Cytidylate Kinase (CMP) (CYTK1), EC 2.7.4.14, 2.7.4.25
   ATP + CMP <=> ADP + CDP  (cytoplasm)
   Genes: HJ87_RS13590
   Rhea 11603; KEGG R00512; MetaNetX MNXR97047

10. adenylate kinase (CTP) (ADK5)
   AMP + CTP <=> ADP + CDP  (cytoplasm)
   Genes: 1001715.3.3952_17.peg

11. Nucleoside-Diphosphate Kinase (ATP:CDP) (NDPK3), EC 2.7.4.6
   ATP + CDP <=> ADP + CTP  (cytoplasm)
   Genes: HJ87_RS16860
   Rhea 25240; KEGG R00570; MetaNetX MNXR101936

12. Ribonucleoside-Diphosphate Reductase (CDP) (RNDR3), EC 1.17.4.1
   CDP + Reduced thioredoxin => dCDP + H2O + Oxidized thioredoxin  (cytoplasm)
   Genes: HJ87_RS25145 and HJ87_RS07950 and HJ87_RS07945
   KEGG R02024; MetaNetX MNXR104064

13. adenylate kinase (dCTP) (ADK8)
   AMP + dCTP <=> ADP + dCDP  (cytoplasm)
   Genes: 1001715.3.3952_17.peg

14. Cytidylate Kinase (dCMP) (CYTK2), EC 2.7.4.13, 2.7.4.14, 2.7.4.25
   ATP + dCMP <=> ADP + dCDP  (cytoplasm)
   Genes: HJ87_RS13590
   Rhea 25097; KEGG R01665; MetaNetX MNXR97053

15. Nucleoside-Diphosphate Kinase (ATP:dCDP) (NDPK7), EC 2.7.4.6
   ATP + dCDP <=> ADP + dCTP  (cytoplasm)
   Genes: HJ87_RS16860
   Rhea 27681; KEGG R02326; MetaNetX MNXR101939

16. Deoxyadenosine Deaminase (DADA), EC 3.5.4.4
   2-deoxyadenosine + H2O + H+ => Deoxyinosine + Ammonium  (cytoplasm)
   Genes: HJ87_RS06685
   Rhea 28193; KEGG R02556; MetaNetX MNXR97076

17. Deoxyguanylate Kinase (dGMP:ATP) (DGK1), EC 2.7.4.12, 2.7.4.13, 2.7.4.8
   ATP + dGMP <=> ADP + dGDP  (cytoplasm)
   Genes: HJ87_RS11225
   Rhea 12700; KEGG R02090; MetaNetX MNXR97320

18. adenylate kinase (dGTP) (ADK9)
   AMP + dGTP <=> ADP + dGDP  (cytoplasm)
   Genes: 1001715.3.3952_17.peg

19. Nucleoside-Diphosphate Kinase (ATP:dGDP) (NDPK5), EC 2.7.4.6
   ATP + dGDP <=> ADP + dGTP  (cytoplasm)
   Genes: HJ87_RS16860
   Rhea 27693; KEGG R01857; MetaNetX MNXR96118

20. Deoxyuridine Phosphorylase (DURIPP), EC 2.4.2.1, 2.4.2.2, 2.4.2.3, 2.4.2.4
   Deoxyuridine + phosphate <=> 2-Deoxy-D-ribose 1-phosphate + uracil  (cytoplasm)
   Genes: HJ87_RS06735
   Rhea 22827; KEGG R02484; MetaNetX MNXR97818

21. Guanosine ribohydrolase (GNNUC), EC 3.2.2.1
   Guanosine + H2O => Guanine + D-ribose  (cytoplasm)
   Genes: HJ87_RS06480
   MetaNetX MNXR69180

22. IMP Dehydrogenase (IMPD), EC 1.1.1.205
   H2O + IMP + NAD+ => H+ + NADH + Xanthosine 5-phosphate  (cytoplasm)
   Genes: 1001715.3.3884_19.peg
   Rhea 11711; KEGG R01130; MetaNetX MNXR100830

23. GMP Synthase (GMPS2), EC 6.3.5.2
   ATP + L-glutamine + H2O + Xanthosine 5-phosphate => AMP + L-glutamate + GMP + 2 H+ + Diphosphate  (cytoplasm)
   Genes: 1001715.3.2444_17.peg or 1001715.3.3886_17.peg or 1001715.3.3887_17.peg
   Rhea 11683; KEGG R01231; MetaNetX MNXR100384

24. Guanylate Kinase (GMP:ATP) (GK1), EC 2.7.4.8
   ATP + GMP <=> ADP + GDP  (cytoplasm)
   Genes: HJ87_RS11225
   Rhea 20783; KEGG R00332; MetaNetX MNXR100144

25. guanylate kinase (GMPdATP) (GK2), EC 2.7.4.8
   dATP + GMP <=> dADP + GDP  (cytoplasm)
   Genes: HJ87_RS11225
   MetaNetX MNXR69139

26. adenylate kinase (dATP) (ADK7)
   AMP + dATP <=> ADP + dADP  (cytoplasm)
   Genes: 1001715.3.3952_17.peg

27. Nucleoside-Diphosphate Kinase (ATP:dADP) (NDPK8), EC 2.7.4.6
   ATP + dADP <=> ADP + dATP  (cytoplasm)
   Genes: HJ87_RS16860
   Rhea 27677; KEGG R01137; MetaNetX MNXR101940

28. ATP:AMP Phosphotransferase Ec:2.7.4.11 (r0345)
   ATP + dAMP(2-) <=> ADP + dADP  (cytoplasm)
   Genes: HJ87_RS06135
   MetaNetX MNXR68634

29. Inosine hydrolase (INSH), EC 3.2.2.8
   H2O + Inosine => Hypoxanthine + D-ribose  (cytoplasm)
   Genes: HJ87_RS06480
   MetaNetX MNXR69281

30. hypoxanthine dehydrogenase (HXAND), EC 1.17.1.4
   H2O + Hypoxanthine + NAD+ => H+ + NADH + Xanthine  (cytoplasm)
   Genes: HJ87_RS10700 or HJ87_RS10695 or HJ87_RS10700
   Rhea 24673; KEGG R01768; MetaNetX MNXR100747

31. Purine-Nucleoside Phosphorylase (Xanthosine) (PUNP7), EC 2.4.2.-, 2.4.2.1
   phosphate + xanthosine <=> alpha-D-Ribose 1-phosphate + Xanthine  (cytoplasm)
   Genes: HJ87_RS06735
   Rhea 27641; KEGG R02297; MetaNetX MNXR103349

32. Purine-Nucleoside Phosphorylase (Adenosine) (PUNP1), EC 2.4.2.1
   Adenosine + phosphate <=> Adenine + alpha-D-Ribose 1-phosphate  (cytoplasm)
   Genes: HJ87_RS06735
   Rhea 27645; KEGG R01561; MetaNetX MNXR103343

33. Nucleoside-Diphosphate Kinase (ATP:GDP) (NDPK1), EC 2.7.4.6
   ATP + GDP <=> ADP + GTP  (cytoplasm)
   Genes: HJ87_RS16860
   Rhea 27689; KEGG R00330; MetaNetX MNXR96119

34. Nucleoside-Diphosphate Kinase (ATP:UDP) (NDPK2), EC 2.7.4.6
   ATP + UDP <=> ADP + UTP  (cytoplasm)
   Genes: 1001715.3.1726_16.peg
   Rhea 25101; KEGG R00156; MetaNetX MNXR101935

35. CTP Synthase (NH3) (CTPS1), EC 6.3.4.2
   ATP + Ammonium + UTP => ADP + CTP + 2 H+ + phosphate  (cytoplasm)
   Genes: HJ87_RS13625
   Rhea 16600; KEGG R00571; MetaNetX MNXR96944

36. Uridine triphosphate:AMP phosphotransferase (UTPATPT), EC 2.7.4.10
   AMP + UTP <=> ADP + UDP  (cytoplasm)
   Genes: 1001715.3.3952_17.peg
   MetaNetX MNXR73615

37. Ribonucleoside-Diphosphate Reductase (ADP) (RNDR1), EC 1.17.4.1
   ADP + Reduced thioredoxin => dADP + H2O + Oxidized thioredoxin  (cytoplasm)
   Genes: HJ87_RS07945 and HJ87_RS07950 and HJ87_RS25145
   KEGG R02017; MetaNetX MNXR104060

38. Ribonucleoside-Diphosphate Reductase (GDP) (RNDR2), EC 1.17.4.1
   GDP + Reduced thioredoxin => dGDP + H2O + Oxidized thioredoxin  (cytoplasm)
   Genes: HJ87_RS07950 and HJ87_RS07945 and HJ87_RS25145
   KEGG R02019; MetaNetX MNXR104062

39. Ribonucleoside-Diphosphate Reductase (UDP) (RNDR4), EC 1.17.4.1
   Reduced thioredoxin + UDP => dUDP + H2O + Oxidized thioredoxin  (cytoplasm)
   Genes: HJ87_RS25145 and HJ87_RS07950 and HJ87_RS07945
   KEGG R02018; MetaNetX MNXR104066

40. adenylate kinase (dUTP) (ADK11)
   AMP + dUTP <=> ADP + dUDP  (cytoplasm)
   Genes: 1001715.3.3952_17.peg

41. Nucleoside-Diphosphate Kinase (ATP:dUDP) (NDPK6), EC 2.7.4.6
   ATP + dUDP <=> ADP + dUTP  (cytoplasm)
   Genes: HJ87_RS16860
   Rhea 28585; KEGG R02331; MetaNetX MNXR101938

42. Sulfate Adenylyltransferase (SADT), EC 2.7.7.4
   ATP + H+ + sulfate => 5-adenylyl sulfate(2-) + Diphosphate  (cytoplasm)
   Genes: 1001715.3.1628_9.peg or 1001715.3.1629_10.peg or 1001715.3.1783_9.peg or 1001715.3.1784_10.peg or 1001715.3.4478_10.peg or 1001715.3.4479_9.peg
   KEGG R00529; MetaNetX MNXR104240

43. Adenylyl-Sulfate Kinase (ADSK), EC 2.7.1.25
   5-adenylyl sulfate(2-) + ATP => ADP + H+ + Phosphoadenosine phosphosulfate  (cytoplasm)
   Genes: 1001715.3.1628_9.peg or 1001715.3.4479_9.peg
   Rhea 24155; KEGG R00509; MetaNetX MNXR95159

44. Thymidylate Synthase (TMDS), EC 2.1.1.45
   dUMP + 5,10-Methylenetetrahydrofolate => 7,8-Dihydrofolate + dTMP  (cytoplasm)
   Genes: 1001715.3.3172_20.peg
   KEGG R02101; MetaNetX MNXR104889

45. DTMP Kinase (DTMPK), EC 2.7.4.12, 2.7.4.13, 2.7.4.9
   ATP + dTMP => ADP + dTDP  (cytoplasm)
   Genes: HJ87_RS07060
   Rhea 13520; KEGG R02094; MetaNetX MNXR97804

46. adenylate kinase (dTTP) (ADK10)
   AMP + dTTP <=> ADP + dTDP  (cytoplasm)
   Genes: 1001715.3.3952_17.peg

47. Nucleoside-Diphosphate Kinase (ATP:dTDP) (NDPK4), EC 2.7.4.6
   ATP + dTDP <=> ADP + dTTP  (cytoplasm)
   Genes: HJ87_RS16860
   Rhea 27685; KEGG R02093; MetaNetX MNXR101937

48. uridylate kinase (UMP) (URIDK1), EC 2.7.4.22
   ATP + UMP => ADP + UDP  (cytoplasm)
   Genes: 1001715.3.3274_15.peg

49. Xanthosine hydrolase (XTSNH), EC 3.2.2.8
   H2O + xanthosine => D-ribose + Xanthine  (cytoplasm)
   Genes: HJ87_RS06480
   MetaNetX MNXR70077

50. ITPcytidine 5-phosphotransferase (CYTDK3), EC 2.7.4.14
   Cytidine + ITP(3-) => CMP + H+ + IDP(3-)  (cytoplasm)
   Genes: HJ87_RS13590
   MetaNetX MNXR73711

51. Nucleoside-Diphosphate Kinase (ATP:IDP) (NDPK9), EC 2.7.4.6
   ATP + IDP(3-) <=> ADP + ITP(3-)  (cytoplasm)
   Genes: HJ87_RS16860
   Rhea 30350; KEGG R00722; MetaNetX MNXR101941